One subsystem of EMBL GEMs Mycobacterium tuberculosis H37Rv, a genome-scale metabolic model of Mycobacterium tuberculosis H37Rv: 20 reactions and 19 genes.
The model file names no subsystems; reactions are grouped by the subsystem or pathway that their identifiers have in BiGG, VMH, KEGG or MetaCyc, so a group may be only a fragment of its pathway.

reaction | equation | compartment | EC | gene rule | PMID
3-deoxy-D-arabino-heptulosonate 7-phosphate synthetase | D-Erythrose 4-phosphate + H2O + Phosphoenolpyruvate → 2-Dehydro-3-deoxy-D-arabino-heptonate 7-phosphate + Phosphate | cytosol | 2.5.1.54 | aroG [NP_216694_1] | -
3-dehydroquinate synthase | 2-Dehydro-3-deoxy-D-arabino-heptonate 7-phosphate → 3-Dehydroquinate + Phosphate | cytosol | 4.2.3.4 | aroB [NP_217054_1] | -
3-dehydroquinate dehydratase, irreversible | 3-Dehydroquinate → 3-Dehydroshikimate + H2O | cytosol | 4.2.1.10 | aroD [NP_217053_1] | -
Shikimate dehydrogenase | 3-Dehydroshikimate + H+ + Nicotinamide adenine dinucleotide phosphate - reduced ⇌ Nicotinamide adenine dinucleotide phosphate + Shikimate | cytosol | 1.1.1.282 | aroE [NP_217068_1] | -
Shikimate kinase | ATP + Shikimate → ADP + H+ + Shikimate 5-phosphate | cytosol | 2.7.1.71 | aroK [NP_217055_1] | -
3-phosphoshikimate 1-carboxyvinyltransferase | Phosphoenolpyruvate + Shikimate 5-phosphate ⇌ 5-O-(1-Carboxyvinyl)-3-phosphoshikimate + Phosphate | cytosol | 2.5.1.19 | aroA [NP_217744_1] | -
Chorismate synthase | 5-O-(1-Carboxyvinyl)-3-phosphoshikimate → Chorismate + Phosphate | cytosol | 4.2.3.5 | aroF [NP_217056_1] | -
Anthranilate synthase | Chorismate + L-Glutamine → Anthranilate + L-Glutamate + H+ + Pyruvate | cytosol | 4.1.3.27 | trpE [NP_216125_1] or Rv2859c [NP_217375_1] | -
Anthranilate phosphoribosyltransferase | Anthranilate + 5-Phospho-alpha-D-ribose 1-diphosphate → Diphosphate + N-(5-Phospho-D-ribosyl)anthranilate | cytosol | 2.4.2.18 | trpD [NP_216708_1] | -
Phosphoribosylanthranilate isomerase (irreversible) | N-(5-Phospho-D-ribosyl)anthranilate → 1-(2-Carboxyphenylamino)-1-deoxy-D-ribulose 5-phosphate | cytosol | 5.3.1.24 | hisA [NP_216119_1] | -
Indole-3-glycerol-phosphate synthase | 1-(2-Carboxyphenylamino)-1-deoxy-D-ribulose 5-phosphate + H+ → C'-(3-Indolyl)-glycerol 3-phosphate + CO2 + H2O | cytosol | 4.1.1.48 | trpC [NP_216127_1] | -
Tryptophan synthase (indoleglycerol phosphate) | C'-(3-Indolyl)-glycerol 3-phosphate + L-Serine → Glyceraldehyde 3-phosphate + H2O + L-Tryptophan | cytosol | 4.2.1.20 | trpB [NP_216128_1] and trpA [NP_216129_1] | -
Tryptophan synthase (indoleglycerol phosphate) | C'-(3-Indolyl)-glycerol 3-phosphate → Glyceraldehyde 3-phosphate + Indole | cytosol | 4.2.1.20 | trpB [NP_216128_1] and trpA [NP_216129_1] | -
Tryptophan synthase (indole) | Indole + L-Serine → H2O + L-Tryptophan | cytosol | 4.2.1.20 | trpB [NP_216128_1] and trpA [NP_216129_1] | -
Phenylalanine transaminase | 2-Oxoglutarate + L-Phenylalanine ⇌ L-Glutamate + Phenylpyruvate | cytosol | 2.6.1.9 | Rv1178 [NP_215694_1] | -
Tyrosine transaminase | 2-Oxoglutarate + L-Tyrosine ⇌ 3-(4-Hydroxyphenyl)pyruvate + L-Glutamate | cytosol | 2.6.1.1, 2.6.1.5, 2.6.1.57 | Rv1178 [NP_215694_1] | -
Chorismate mutase | Chorismate → Prephenate | cytosol | 5.4.99.5 | Rv1885c [NP_216401_1] | -
Prephenate dehydrogenase | Nicotinamide adenine dinucleotide + Prephenate → 3-(4-Hydroxyphenyl)pyruvate + CO2 + Nicotinamide adenine dinucleotide - reduced | cytosol | 1.3.1.12 | tyrA [NP_218271_3] | -
Prephenate dehydratase | H+ + Prephenate → CO2 + H2O + Phenylpyruvate | cytosol | 4.2.1.91 | pheA [NP_218355_1] | -
Indole 3 pyruvate decarboxylase | H+ + Indolepyruvate ⇌ CO2 + Indole 3 acetaldehyde | cytosol | 4.1.1.74 | pdc [NP_215368_1] | -

Genes: trpD, trpE, Rv2859c, Rv1885c, aroF, aroG, aroB, aroD, trpC, pdc, Rv1178, tyrA, pheA, hisA, aroA, aroE, aroK, trpB, trpA

Subsystem: Tyrosine, Tryptophan, and Phenylalanine Metabolism